C_saccharolyticum (behzadk/ParaGEM): NAD Metabolism
Organism: an organism or community that the file does not name
5 reactions and 5 genes.
The model file names no subsystems; reactions are grouped by the subsystem or pathway that their identifiers have in BiGG, VMH, KEGG or MetaCyc, so a group may be only a fragment of its pathway.

reaction | equation | compartment | EC | gene rule | PMID
Nicotinate-mononucleotide adenylyltransferase | ATP + Deamino-NAD+ + L-Glutamine + H2O -> AMP + L-Glutamate + H+ + NAD+ + Diphosphate | cytosol | 6.3.5.1 | ADL05067_1 | -
Nicotinamide ribonucleotide phosphohydrolase | H2O + NMN -> Phosphate + N Ribosylnicotinamide C11H15N2O5 | cytosol | 3.1.3.5 | ADL05430_1 or ADL06114_1 | -
Purine nucleoside phosphorylase | Phosphate + N Ribosylnicotinamide C11H15N2O5 <-> H+ + Nicotinamide + Alpha-D-Ribose 1-phosphate | cytosol | 2.4.2.1 | ADL03127_1 or ADL05931_1 | -
Nicotinate D-ribonucleotide synthase (ATP) | ATP + Nicotinate D-ribonucleoside -> ADP + H+ + Nicotinate D-ribonucleotide | cytosol | 2.7.1.173 | ADL05430_1 | -
5'-nucleotidase | H2O + Nicotinate D-ribonucleotide -> Phosphate + Nicotinate D-ribonucleoside | cytosol | 3.1.3.5 | ADL06114_1 | -

Genes: ADL05067_1, ADL05430_1, ADL06114_1, ADL03127_1, ADL05931_1